# Biosynthesis of secondary metabolites - Spinacia oleracea (spinach) (part 2 of 5)
KEGG pathway soe01110
Organism: Spinacia oleracea (spinach) (Eukaryotes > Plants > Eudicots > Goosefoot family)
Projected from a reference pathway through KEGG orthologs, so not all of it need apply to this organism.
Only part of this genome's gene assignments is listed here.

## Riboflavin biosynthesis, plants and bacteria, GTP => riboflavin/FMN/FAD (module M00125, complete in this genome)
(7) 6,7-Dimethyl-8-(D-ribityl)lumazine <=> Riboflavin. 2 6,7-Dimethyl-8-(D-ribityl)lumazine <=> Riboflavin + 5-Amino-6-(1-D-ribitylamino)uracil (R00066, EC 2.5.1.9). Catalysed by riboflavin synthase: 110799892.
(8) Riboflavin <=> FMN. ATP + Riboflavin <=> ADP + FMN (R00549, EC 2.7.1.26). Catalysed by riboflavin kinase / FMN hydrolase: 110782660, 110786462, 110803838.
(9) FMN <=> FAD. ATP + FMN <=> Diphosphate + FAD (R00161, EC 2.7.7.2). Catalysed by FAD synthetase: 110782153.

## C5 isoprenoid biosynthesis, non-mevalonate pathway (module M00096, complete in this genome)
(1) D-Glyceraldehyde 3-phosphate + Pyruvate <=> 1-Deoxy-D-xylulose 5-phosphate. Pyruvate + D-Glyceraldehyde 3-phosphate <=> 1-Deoxy-D-xylulose 5-phosphate + CO2 (R05636, EC 2.2.1.7). Catalysed by 1-deoxy-D-xylulose-5-phosphate synthase: 110796908, 110798177, 110805858.
(2) 1-Deoxy-D-xylulose 5-phosphate <=> 2-C-Methyl-D-erythritol 4-phosphate. 2-C-Methyl-D-erythritol 4-phosphate + NADP+ <=> 1-Deoxy-D-xylulose 5-phosphate + NADPH + H+ (R05688, EC 1.1.1.267). Catalysed by 1-deoxy-D-xylulose-5-phosphate reductoisomerase: 110789453.
(3) 2-C-Methyl-D-erythritol 4-phosphate <=> 4-(Cytidine 5'-diphospho)-2-C-methyl-D-erythritol. 2-C-Methyl-D-erythritol 4-phosphate + CTP <=> 4-(Cytidine 5'-diphospho)-2-C-methyl-D-erythritol + Diphosphate (R05633, EC 2.7.7.60). Catalysed by 2-C-methyl-D-erythritol 4-phosphate cytidylyltransferase: 110792389.
(4) 4-(Cytidine 5'-diphospho)-2-C-methyl-D-erythritol <=> 2-Phospho-4-(cytidine 5'-diphospho)-2-C-methyl-D-erythritol. 4-(Cytidine 5'-diphospho)-2-C-methyl-D-erythritol + ATP <=> 2-Phospho-4-(cytidine 5'-diphospho)-2-C-methyl-D-erythritol + ADP (R05634, EC 2.7.1.148). Catalysed by 4-diphosphocytidyl-2-C-methyl-D-erythritol kinase: 110793264.
(5) 2-Phospho-4-(cytidine 5'-diphospho)-2-C-methyl-D-erythritol <=> 2-C-Methyl-D-erythritol 2,4-cyclodiphosphate. 2-Phospho-4-(cytidine 5'-diphospho)-2-C-methyl-D-erythritol <=> 2-C-Methyl-D-erythritol 2,4-cyclodiphosphate + CMP (R05637, EC 4.6.1.12). Catalysed by 2-C-methyl-D-erythritol 2,4-cyclodiphosphate synthase: 110805603.
(6) 2-C-Methyl-D-erythritol 2,4-cyclodiphosphate <=> 1-Hydroxy-2-methyl-2-butenyl 4-diphosphate. 2-C-Methyl-D-erythritol 2,4-cyclodiphosphate + 2 Reduced ferredoxin <=> 1-Hydroxy-2-methyl-2-butenyl 4-diphosphate + H2O + 2 Oxidized ferredoxin (R08689, EC 1.17.7.1). Catalysed by (E)-4-hydroxy-3-methylbut-2-enyl-diphosphate synthase: 110797907. Alternatively: 1-Hydroxy-2-methyl-2-butenyl 4-diphosphate + H2O + Oxidized flavodoxin <=> 2-C-Methyl-D-erythritol 2,4-cyclodiphosphate + Reduced flavodoxin (R10859, EC 1.17.7.3). Catalysed by (E)-4-hydroxy-3-methylbut-2-enyl-diphosphate synthase: 110797907.
(7) 1-Hydroxy-2-methyl-2-butenyl 4-diphosphate <=> Isopentenyl diphosphate. 1-Hydroxy-2-methyl-2-butenyl 4-diphosphate + 2 Reduced ferredoxin + 2 H+ <=> Isopentenyl diphosphate + 2 Oxidized ferredoxin + H2O (R05884, EC 1.17.7.4). Catalysed by 4-hydroxy-3-methylbut-2-en-1-yl diphosphate reductase: 110806255.
(8) Isopentenyl diphosphate <=> Dimethylallyl diphosphate (R01123, EC 5.3.3.2). Catalysed by isopentenyl-diphosphate Delta-isomerase: 110791428.

## Lysine biosynthesis, DAP aminotransferase pathway, aspartate => lysine (module M00527, complete in this genome)
(1) L-Aspartate <=> 4-Phospho-L-aspartate. ATP + L-Aspartate <=> ADP + 4-Phospho-L-aspartate (R00480, EC 2.7.2.4). Catalysed by aspartate kinase: 110785762; bifunctional aspartokinase / homoserine dehydrogenase 1: 110797740.
(2) 4-Phospho-L-aspartate <=> L-Aspartate 4-semialdehyde. L-Aspartate 4-semialdehyde + Orthophosphate + NADP+ <=> 4-Phospho-L-aspartate + NADPH + H+ (R02291, EC 1.2.1.11). Catalysed by aspartate-semialdehyde dehydrogenase: 110785304.
(3) L-Aspartate 4-semialdehyde <=> (2S,4S)-4-Hydroxy-2,3,4,5-tetrahydrodipicolinate. L-Aspartate 4-semialdehyde + Pyruvate <=> (2S,4S)-4-Hydroxy-2,3,4,5-tetrahydrodipicolinate + H2O (R10147, EC 4.3.3.7). Catalysed by 4-hydroxy-tetrahydrodipicolinate synthase: 110779570.
(4) (2S,4S)-4-Hydroxy-2,3,4,5-tetrahydrodipicolinate <=> 2,3,4,5-Tetrahydrodipicolinate. 2,3,4,5-Tetrahydrodipicolinate + NAD+ + H2O <=> (2S,4S)-4-Hydroxy-2,3,4,5-tetrahydrodipicolinate + NADH + H+ (R04198, EC 1.17.1.8). Catalysed by 4-hydroxy-tetrahydrodipicolinate reductase: 110782928. Alternatively: 2,3,4,5-Tetrahydrodipicolinate + NADP+ + H2O <=> (2S,4S)-4-Hydroxy-2,3,4,5-tetrahydrodipicolinate + NADPH + H+ (R04199, EC 1.17.1.8). Catalysed by 4-hydroxy-tetrahydrodipicolinate reductase: 110782928.
(5) 2,3,4,5-Tetrahydrodipicolinate <=> LL-2,6-Diaminoheptanedioate. LL-2,6-Diaminoheptanedioate + 2-Oxoglutarate <=> 2,3,4,5-Tetrahydrodipicolinate + L-Glutamate + H2O (R07613, EC 2.6.1.83). Catalysed by LL-diaminopimelate aminotransferase: 110776263, 110788119, 110805436.
(6) LL-2,6-Diaminoheptanedioate <=> meso-2,6-Diaminoheptanedioate (R02735, EC 5.1.1.7). Catalysed by diaminopimelate epimerase: 110797400.
(7) meso-2,6-Diaminoheptanedioate <=> L-Lysine. meso-2,6-Diaminoheptanedioate <=> L-Lysine + CO2 (R00451, EC 4.1.1.20). Catalysed by diaminopimelate decarboxylase: 110803060.

## Ascorbate biosynthesis, plants, fructose-6P => ascorbate (module M00114, complete in this genome)
(1) D-Fructose 6-phosphate <=> D-Mannose 6-phosphate. D-Mannose 6-phosphate <=> D-Fructose 6-phosphate (R00772, EC 5.3.1.8). Catalysed by mannose-6-phosphate isomerase: 110801609.
(2) D-Mannose 6-phosphate <=> D-Mannose 1-phosphate (R01818, EC 5.4.2.8). Catalysed by phosphomannomutase: 110800399.
(3) D-Mannose 1-phosphate <=> GDP-mannose. GTP + D-Mannose 1-phosphate <=> Diphosphate + GDP-mannose (R00885, EC 2.7.7.13). Catalysed by mannose-1-phosphate guanylyltransferase: 110776900, 110785479, 110786830.
(4) GDP-mannose <=> GDP-L-galactose (R00889, EC 5.1.3.18). Catalysed by GDP-D-mannose 3', 5'-epimerase: 110783785.
(5) GDP-L-galactose <=> beta-L-Galactose 1-phosphate. GDP-L-galactose + D-Mannose 1-phosphate <=> beta-L-Galactose 1-phosphate + GDP-mannose (R07678, EC 2.7.7.69). Catalysed by GDP-L-galactose phosphorylase: 110790995, 110800362.
(6) beta-L-Galactose 1-phosphate <=> L-Galactose. beta-L-Galactose 1-phosphate + H2O <=> L-Galactose + Orthophosphate (R07674, EC 3.1.3.93). Catalysed by inositol-phosphate phosphatase / L-galactose 1-phosphate phosphatase: 110776252; inositol-phosphate phosphatase / L-galactose 1-phosphate phosphatase / histidinol-phosphatase: 110792578.
(7) L-Galactose <=> L-Galactono-1,4-lactone. L-Galactose + NAD+ <=> L-Galactono-1,4-lactone + NADH + H+ (R07675, EC 1.1.1.316). Catalysed by L-galactose dehydrogenase: 110788012.
(8) L-Galactono-1,4-lactone <=> Ascorbate. L-Galactono-1,4-lactone + 2 Ferricytochrome c <=> Ascorbate + 2 Ferrocytochrome c + 2 H+ (R00640, EC 1.3.2.3). Catalysed by L-galactono-1,4-lactone dehydrogenase: 110778008.

## Gibberellin A12 biosynthesis, plants, GAPP => GA12 (module M00927, complete in this genome)
(1) Geranylgeranyl diphosphate <=> ent-Copalyl diphosphate (R02068, EC 5.5.1.13). Catalysed by ent-copalyl diphosphate synthase: 110797142.
(2) ent-Copalyl diphosphate <=> ent-Kaurene. ent-Copalyl diphosphate <=> ent-Kaurene + Diphosphate (R05092, EC 4.2.3.19). Catalysed by ent-kaurene synthase: 110779336.
(3) ent-Kaurene <=> Kaur-16-en-18-ol. ent-Kaurene + [Reduced NADPH---hemoprotein reductase] + Oxygen <=> Kaur-16-en-18-ol + [Oxidized NADPH---hemoprotein reductase] + H2O (R06291, EC 1.14.14.86). Catalysed by ent-kaurene oxidase: 110783160.
(4) Kaur-16-en-18-ol <=> Kaur-16-en-18-al. Kaur-16-en-18-ol + [Reduced NADPH---hemoprotein reductase] + Oxygen <=> Kaur-16-en-18-al + [Oxidized NADPH---hemoprotein reductase] + 2 H2O (R06292, EC 1.14.14.86). Catalysed by ent-kaurene oxidase: 110783160.
(5) Kaur-16-en-18-al <=> Kaur-16-en-18-oic acid. Kaur-16-en-18-al + [Reduced NADPH---hemoprotein reductase] + Oxygen <=> Kaur-16-en-18-oic acid + [Oxidized NADPH---hemoprotein reductase] + H2O (R06293, EC 1.14.14.86). Catalysed by ent-kaurene oxidase: 110783160.
(6) Kaur-16-en-18-oic acid <=> ent-7alpha-Hydroxykaur-16-en-19-oic acid. Kaur-16-en-18-oic acid + [Reduced NADPH---hemoprotein reductase] + Oxygen <=> ent-7alpha-Hydroxykaur-16-en-19-oic acid + [Oxidized NADPH---hemoprotein reductase] + H2O (R06294, EC 1.14.14.107). Catalysed by ent-kaurenoic acid monooxygenase: 110790693, 110793291, 110793292.
(7) ent-7alpha-Hydroxykaur-16-en-19-oic acid <=> Gibberellin A12 aldehyde. ent-7alpha-Hydroxykaur-16-en-19-oic acid + [Reduced NADPH---hemoprotein reductase] + Oxygen <=> Gibberellin A12 aldehyde + [Oxidized NADPH---hemoprotein reductase] + 2 H2O (R06295, EC 1.14.14.107). Catalysed by ent-kaurenoic acid monooxygenase: 110790693, 110793291, 110793292.
(8) Gibberellin A12 aldehyde <=> Gibberellin A12. Gibberellin A12 aldehyde + [Reduced NADPH---hemoprotein reductase] + Oxygen <=> Gibberellin A12 + [Oxidized NADPH---hemoprotein reductase] + H2O (R06297, EC 1.14.14.107). Catalysed by ent-kaurenoic acid monooxygenase: 110790693, 110793291, 110793292.

## Gibberellin A4/A1 biosynthesis, plants, GA12/GA53 => GA4/GA1 (module M00928, complete in this genome)
(1) Gibberellin A12 <=> Gibberellin A15 open lactone. Gibberellin A12 + 2-Oxoglutarate + Oxygen <=> Gibberellin A15 open lactone + Succinate + CO2 (R06322, EC 1.14.11.12). Catalysed by gibberellin-44 dioxygenase: 110781943, 110782437, 110795814, 110801009.
(2) Gibberellin A15 open lactone <=> Gibberellin A24. Gibberellin A15 open lactone + 2-Oxoglutarate + Oxygen <=> Gibberellin A24 + Succinate + CO2 + H2O (R06323, EC 1.14.11.12). Catalysed by gibberellin-44 dioxygenase: 110781943, 110782437, 110795814, 110801009.
(3) Gibberellin A24 <=> Gibberellin A9. Gibberellin A24 <=> Gibberellin A9 + CO2 (R06326, EC 1.14.11.12). Catalysed by gibberellin-44 dioxygenase: 110781943, 110782437, 110795814, 110801009.
(4) Gibberellin A9 <=> Gibberellin A4. Gibberellin A9 + 2-Oxoglutarate + Oxygen <=> Gibberellin A4 + Succinate + CO2 (R06336, EC 1.14.11.15). Catalysed by gibberellin 3beta-dioxygenase: 110787754, 110792471.
(5) New starting compound: Gibberellin A53 <=> Gibberellin A44 diacid. Gibberellin A53 + 2-Oxoglutarate + Oxygen <=> Gibberellin A44 diacid + Succinate + CO2 (R05097, EC 1.14.11.12). Catalysed by gibberellin-44 dioxygenase: 110781943, 110782437, 110795814, 110801009.
(6) Gibberellin A44 diacid <=> Gibberellin A19. Gibberellin A44 diacid + 2-Oxoglutarate + Oxygen <=> Gibberellin A19 + Succinate + CO2 + H2O (R03806, EC 1.14.11.12). Catalysed by gibberellin-44 dioxygenase: 110781943, 110782437, 110795814, 110801009.
(7) Gibberellin A19 <=> Gibberellin A20. Gibberellin A19 + 2 2-Oxoglutarate + 2 Oxygen <=> Gibberellin A20 + 3 CO2 + 2 Succinate + H2O (R03807, EC 1.14.11.12). Catalysed by gibberellin-44 dioxygenase: 110781943, 110782437, 110795814, 110801009.
(8) Gibberellin A20 <=> Gibberellin A1. Gibberellin A20 + 2-Oxoglutarate + Oxygen <=> Gibberellin A1 + Succinate + CO2 (R03009, EC 1.14.11.15). Catalysed by gibberellin 3beta-dioxygenase: 110787754, 110792471.

## Shikimate pathway, phosphoenolpyruvate + erythrose-4P => chorismate (module M00022, complete in this genome)
(1) Phosphoenolpyruvate + D-Erythrose 4-phosphate <=> 2-Dehydro-3-deoxy-D-arabino-heptonate 7-phosphate. Phosphoenolpyruvate + D-Erythrose 4-phosphate + H2O <=> 2-Dehydro-3-deoxy-D-arabino-heptonate 7-phosphate + Orthophosphate (R01826, EC 2.5.1.54). Catalysed by 3-deoxy-7-phosphoheptulonate synthase: 110802503, 110805446.
(2) 2-Dehydro-3-deoxy-D-arabino-heptonate 7-phosphate <=> 3-Dehydroquinate. 2-Dehydro-3-deoxy-D-arabino-heptonate 7-phosphate <=> 3-Dehydroquinate + Orthophosphate (R03083, EC 4.2.3.4). Catalysed by 3-dehydroquinate synthase: 110777640, 110790981.
(3) 3-Dehydroquinate <=> 3-Dehydroshikimate. 3-Dehydroquinate <=> 3-Dehydroshikimate + H2O (R03084, EC 4.2.1.10). Catalysed by 3-dehydroquinate dehydratase / shikimate dehydrogenase: 110790994.
(4) 3-Dehydroshikimate <=> Shikimate. Shikimate + NADP+ <=> 3-Dehydroshikimate + NADPH + H+ (R02413, EC 1.1.1.25). Catalysed by 3-dehydroquinate dehydratase / shikimate dehydrogenase: 110790994.
(5) Shikimate <=> Shikimate 3-phosphate. ATP + Shikimate <=> ADP + Shikimate 3-phosphate (R02412, EC 2.7.1.71). Catalysed by shikimate kinase: 110787250, 110791544.
(6) Shikimate 3-phosphate <=> 5-O-(1-Carboxyvinyl)-3-phosphoshikimate. Phosphoenolpyruvate + Shikimate 3-phosphate <=> Orthophosphate + 5-O-(1-Carboxyvinyl)-3-phosphoshikimate (R03460, EC 2.5.1.19). Catalysed by 3-phosphoshikimate 1-carboxyvinyltransferase: 110803111.
(7) 5-O-(1-Carboxyvinyl)-3-phosphoshikimate <=> Chorismate. 5-O-(1-Carboxyvinyl)-3-phosphoshikimate <=> Chorismate + Orthophosphate (R01714, EC 4.2.3.5). Catalysed by chorismate synthase: 110801949.

## Castasterone biosynthesis, plants, campesterol => castasterone (module M00371, complete in this genome)
(1) Campesterol <=> 22alpha-Hydroxy-campesterol. Campesterol + Oxygen + [Reduced NADPH---hemoprotein reductase] <=> 22alpha-Hydroxy-campesterol + [Oxidized NADPH---hemoprotein reductase] + H2O (R07445, EC 1.14.14.178). Catalysed by steroid 22S-hydroxylase: 110797811.
(2) 22alpha-Hydroxy-campesterol <=> (22S)-22-Hydroxycampest-4-en-3-one. 22alpha-Hydroxy-campesterol + [Reduced NADPH---hemoprotein reductase] + Oxygen <=> (22S)-22-Hydroxycampest-4-en-3-one + [Oxidized NADPH---hemoprotein reductase] + 2 H2O (R07446, EC 1.14.19.79). Catalysed by 3beta,22alpha-dihydroxysteroid 3-dehydrogenase: 110785503, 110802180.
(3) (22S)-22-Hydroxycampest-4-en-3-one <=> 22alpha-Hydroxy-5alpha-campestan-3-one. (22S)-22-Hydroxycampest-4-en-3-one + NADPH + H+ <=> 22alpha-Hydroxy-5alpha-campestan-3-one + NADP+ (R07447, EC 1.3.1.22). Catalysed by steroid 5-alpha-reductase: 110789553, 110800909.
(4) 22alpha-Hydroxy-5alpha-campestan-3-one <=> 3-Dehydro-6-deoxoteasterone. 22alpha-Hydroxy-5alpha-campestan-3-one + [Reduced NADPH---hemoprotein reductase] + Oxygen <=> 3-Dehydro-6-deoxoteasterone + [Oxidized NADPH---hemoprotein reductase] + H2O (R07791, EC 1.14.14.147). Catalysed by 3-epi-6-deoxocathasterone 23-monooxygenase: 110798894; 3-epi-6-deoxocathasterone 23-monooxygenase: 110785866.
(5) 3-Dehydro-6-deoxoteasterone => 6-Deoxotyphasterol. Reaction R07473.
(6) 6-Deoxotyphasterol <=> 6-Deoxocastasterone. 6-Deoxotyphasterol + NADPH + H+ + Oxygen <=> 6-Deoxocastasterone + NADP+ + H2O (R07474, EC 1.14.-.-). Catalysed by typhasterol/6-deoxotyphasterol 2alpha-hydroxylase: 110803966.
(7) 6-Deoxocastasterone <=> 6alpha-Hydroxycastasterone. 6-Deoxocastasterone + Oxygen + [Reduced NADPH---hemoprotein reductase] <=> 6alpha-Hydroxycastasterone + H2O + [Oxidized NADPH---hemoprotein reductase] (R07450, EC 1.14.14.179). Catalysed by brassinosteroid 6-oxygenase: 110793171.
(8) 6alpha-Hydroxycastasterone <=> Castasterone. 6alpha-Hydroxycastasterone + Oxygen + [Reduced NADPH---hemoprotein reductase] <=> Castasterone + 2 H2O + [Oxidized NADPH---hemoprotein reductase] (R07451, EC 1.14.14.179). Catalysed by brassinosteroid 6-oxygenase: 110793171.

## C5 isoprenoid biosynthesis, mevalonate pathway (module M00095, complete in this genome)
(1) Acetyl-CoA <=> Acetoacetyl-CoA. 2 Acetyl-CoA <=> CoA + Acetoacetyl-CoA (R00238, EC 2.3.1.16, 2.3.1.9). Catalysed by acetyl-CoA C-acetyltransferase: 110782754, 110787942; acetyl-CoA acyltransferase 1: 110774779, 110788779.
(2) Acetoacetyl-CoA + Acetyl-CoA <=> (S)-3-Hydroxy-3-methylglutaryl-CoA. (S)-3-Hydroxy-3-methylglutaryl-CoA + CoA <=> Acetyl-CoA + H2O + Acetoacetyl-CoA (R01978, EC 2.3.3.10). Catalysed by hydroxymethylglutaryl-CoA synthase: 110784344.
(3) (S)-3-Hydroxy-3-methylglutaryl-CoA <=> (R)-Mevalonate. (R)-Mevalonate + CoA + 2 NADP+ <=> (S)-3-Hydroxy-3-methylglutaryl-CoA + 2 NADPH + 2 H+ (R02082, EC 1.1.1.34). Catalysed by hydroxymethylglutaryl-CoA reductase (NADPH): 110786630, 110806054.
(4) (R)-Mevalonate <=> (R)-5-Phosphomevalonate. ATP + (R)-Mevalonate <=> ADP + (R)-5-Phosphomevalonate (R02245, EC 2.7.1.36). Catalysed by mevalonate kinase: 110778865.
(5) (R)-5-Phosphomevalonate <=> (R)-5-Diphosphomevalonate. ATP + (R)-5-Phosphomevalonate <=> ADP + (R)-5-Diphosphomevalonate (R03245, EC 2.7.4.2). Catalysed by phosphomevalonate kinase: 110791371.
(6) (R)-5-Diphosphomevalonate <=> Isopentenyl diphosphate. ATP + (R)-5-Diphosphomevalonate <=> ADP + Orthophosphate + Isopentenyl diphosphate + CO2 (R01121, EC 4.1.1.33). Catalysed by diphosphomevalonate decarboxylase: 110795215.
(7) Isopentenyl diphosphate <=> Dimethylallyl diphosphate. Reaction R01123 (110791428), as in step 8 of module M00096.

## Tryptophan biosynthesis, chorismate => tryptophan (module M00023, complete in this genome)
(1) Chorismate <=> Anthranilate. Chorismate + Ammonia <=> Anthranilate + Pyruvate + H2O (R00985, EC 4.1.3.27). Catalysed by anthranilate synthase component I: 110803048, 110803056; anthranilate synthase component II: 110777602. Alternatively: Chorismate + L-Glutamine <=> Anthranilate + Pyruvate + L-Glutamate (R00986, EC 4.1.3.27). Catalysed by anthranilate synthase component I: 110803048, 110803056; anthranilate synthase component II: 110777602.
(2) Anthranilate <=> N-(5-Phospho-D-ribosyl)anthranilate. N-(5-Phospho-D-ribosyl)anthranilate + Diphosphate <=> Anthranilate + 5-Phospho-alpha-D-ribose 1-diphosphate (R01073, EC 2.4.2.18). Catalysed by anthranilate phosphoribosyltransferase: 110797038.
(3) N-(5-Phospho-D-ribosyl)anthranilate <=> 1-(2-Carboxyphenylamino)-1-deoxy-D-ribulose 5-phosphate (R03509, EC 5.3.1.24). Catalysed by phosphoribosylanthranilate isomerase: 110782910, 110801675.
(4) 1-(2-Carboxyphenylamino)-1-deoxy-D-ribulose 5-phosphate <=> Indoleglycerol phosphate. 1-(2-Carboxyphenylamino)-1-deoxy-D-ribulose 5-phosphate <=> Indoleglycerol phosphate + CO2 + H2O (R03508, EC 4.1.1.48). Catalysed by indole-3-glycerol phosphate synthase: 110786865, 110787463.
(5) Indoleglycerol phosphate <=> L-Tryptophan. L-Serine + Indoleglycerol phosphate <=> L-Tryptophan + D-Glyceraldehyde 3-phosphate + H2O (R02722, EC 4.2.1.20). Catalysed by tryptophan synthase alpha chain: 110783734; tryptophan synthase beta chain: 110793246, 110801923; tryptophan synthase beta chain: 110786842.

## Glyoxylate cycle (module M00012, complete in this genome)
(1) Acetyl-CoA + Oxaloacetate <=> Citrate. Citrate + CoA <=> Acetyl-CoA + H2O + Oxaloacetate (R00351, EC 2.3.3.1). Catalysed by citrate synthase: 110783289, 110783722, 110798295.
(2) Citrate <=> cis-Aconitate. Citrate <=> cis-Aconitate + H2O (R01325, EC 4.2.1.3). Catalysed by aconitate hydratase: 110778582.
(3) cis-Aconitate <=> Isocitrate. Isocitrate <=> cis-Aconitate + H2O (R01900, EC 4.2.1.3). Catalysed by aconitate hydratase: 110778582.
(4) Isocitrate <=> Glyoxylate. Isocitrate <=> Succinate + Glyoxylate (R00479, EC 4.1.3.1). Catalysed by isocitrate/methylisocitrate lyase: 110795414.
(5) Acetyl-CoA + Glyoxylate <=> (S)-Malate. (S)-Malate + CoA <=> Acetyl-CoA + H2O + Glyoxylate (R00472, EC 2.3.3.9). Catalysed by malate synthase: 110805026.
(6) (S)-Malate <=> Oxaloacetate. (S)-Malate + NAD+ <=> Oxaloacetate + NADH + H+ (R00342, EC 1.1.1.37). Catalysed by malate dehydrogenase: 110787385, 110788989; malate dehydrogenase: 110778437, 110779089, 110788228, 110799436.

## Threonine biosynthesis, aspartate => homoserine => threonine (module M00018, complete in this genome)
(1) L-Aspartate <=> 4-Phospho-L-aspartate. Reaction R00480 (110785762, 110797740), as in step 1 of module M00527.
(2) 4-Phospho-L-aspartate <=> L-Aspartate 4-semialdehyde. Reaction R02291 (110785304), as in step 2 of module M00527.
(3) L-Aspartate 4-semialdehyde <=> L-Homoserine. L-Homoserine + NAD+ <=> L-Aspartate 4-semialdehyde + NADH + H+ (R01773, EC 1.1.1.3). Catalysed by bifunctional aspartokinase / homoserine dehydrogenase 1: 110797740. Alternatively: L-Homoserine + NADP+ <=> L-Aspartate 4-semialdehyde + NADPH + H+ (R01775, EC 1.1.1.3). Catalysed by bifunctional aspartokinase / homoserine dehydrogenase 1: 110797740.
(4) L-Homoserine <=> O-Phospho-L-homoserine. ATP + L-Homoserine <=> ADP + O-Phospho-L-homoserine (R01771, EC 2.7.1.39). Catalysed by homoserine kinase: 110786650.
(5) O-Phospho-L-homoserine <=> L-Threonine. O-Phospho-L-homoserine + H2O <=> L-Threonine + Orthophosphate (R01466, EC 4.2.3.1). Catalysed by threonine synthase: 110776734.

## Betacyanin biosynthesis, L-tyrosine => amaranthin (module M00961, complete in this genome)
(1) L-Tyrosine <=> 3,4-Dihydroxy-L-phenylalanine. L-Tyrosine + NADPH + Oxygen + H+ <=> 3,4-Dihydroxy-L-phenylalanine + NADP+ + H2O (R13031, EC 1.14.-.-). Catalysed by tyrosine hydroxylase / L-DOPA oxygenase: 110779367, 110779509, 110786794, 110786796, 110788013, 110788024, 110792889, 110792903.
(2) 3,4-Dihydroxy-L-phenylalanine <=> 4,5-seco-Dopa. 3,4-Dihydroxy-L-phenylalanine + Oxygen <=> 4,5-seco-Dopa (R08836, EC 1.13.11.-). Catalysed by 4,5-DOPA dioxygenase extradiol: 110775816, 110775828, 110775831, 110786745, 110786746, 110800072.
(3) 4,5-seco-Dopa => Betalamic acid. 4,5-seco-Dopa <=> Betalamic acid + H2O (R08837). Non-enzymatic.
(4) From the product of step 1: 3,4-Dihydroxy-L-phenylalanine <=> 2-Carboxy-2,3-dihydro-5,6-dihydroxyindole. 3,4-Dihydroxy-L-phenylalanine + NADPH + Oxygen + H+ <=> 2-Carboxy-2,3-dihydro-5,6-dihydroxyindole + NADP+ + 2 H2O (R13032, EC 1.14.-.-). Catalysed by tyrosine hydroxylase / L-DOPA oxygenase: 110779367, 110779509, 110786794, 110786796, 110788013, 110788024, 110792889, 110792903.
(5) 2-Carboxy-2,3-dihydro-5,6-dihydroxyindole + Betalamic acid => Betanidin. 2-Carboxy-2,3-dihydro-5,6-dihydroxyindole + Betalamic acid <=> Betanidin + H2O (R08821). Non-enzymatic.
(6) Betanidin <=> Betanin. Betanidin + UDP-glucose <=> Betanin + UDP (R08822, EC 2.4.1.-). Catalysed by betanidin 5-O-glucosyltransferase: 110779263, 110790831, 110790832, 110790833, 110790835, 110793183, 110802367.
(7) From the product of step 4: 2-Carboxy-2,3-dihydro-5,6-dihydroxyindole <=> cyclo-Dopa 5-O-glucoside. 2-Carboxy-2,3-dihydro-5,6-dihydroxyindole + UDP-glucose <=> cyclo-Dopa 5-O-glucoside + UDP (R08816, EC 2.4.1.-). Catalysed by cyclo-DOPA 5-O-glucosyltransferase: 110787615.
(8) cyclo-Dopa 5-O-glucoside + Betalamic acid => Betanin. cyclo-Dopa 5-O-glucoside + Betalamic acid <=> Betanin + H2O (R08820). Non-enzymatic.
(9) Betanin <=> Amaranthin. Betanin + UDP-glucuronate <=> Amaranthin + UDP (R08824, EC 2.4.1.-). Catalysed by amaranthin synthetase: 110778064, 110778543, 110778564, 110778581, 110784981, 110784983, 110786383, 110800421, 110804497.

## Flavanone biosynthesis, phenylalanine => naringenin (module M00137, complete in this genome)
(1) L-Phenylalanine <=> trans-Cinnamate. Reaction R00697 (110796050), as in step 1 of module M00039.
(2) trans-Cinnamate <=> 4-Coumarate. Reaction R02253 (110783961, 110797393), as in step 2 of module M00039.
(3) 4-Coumarate <=> p-Coumaroyl-CoA. Reaction R01616 (110785690, 110786106, 110789944, 110791236, 110792876, 110805019), as in step 4 of module M00039.
(4) p-Coumaroyl-CoA <=> Naringenin chalcone. p-Coumaroyl-CoA + 3 Malonyl-CoA <=> Naringenin chalcone + 4 CoA + 3 CO2 (R01613, EC 2.3.1.74). Catalysed by chalcone synthase: 110774849, 110774850, 110776933, 110784496, 110784497, 110785055, 110799468, 110799759, 110800395.
(5) Naringenin chalcone <=> Naringenin. Naringenin <=> Naringenin chalcone (R02446, EC 5.5.1.6). Catalysed by chalcone isomerase: 110775438, 110795717.

## Abscisic acid biosynthesis, plants, 9'-cis-neoxanthin/9-cis-violaxanthin => abscisic acid (module M00372, complete in this genome)
(1) 9'-cis-Neoxanthin <=> Xanthoxin. 9'-cis-Neoxanthin + Oxygen <=> Xanthoxin + C25-Allenic-apo-aldehyde (R06952, EC 1.13.11.51). Catalysed by 9-cis-epoxycarotenoid dioxygenase: 110791327, 110791467, 110798853, 110805680.
(2) New starting compound: 9-cis-Violaxanthin <=> Xanthoxin. 9-cis-Violaxanthin + Oxygen <=> Xanthoxin + C25-Epoxy-apo-aldehyde (R06953, EC 1.13.11.51). Catalysed by 9-cis-epoxycarotenoid dioxygenase: 110791327, 110791467, 110798853, 110805680.
(3) Xanthoxin <=> Abscisic aldehyde. Xanthoxin + NAD+ <=> Abscisic aldehyde + NADH + H+ (R06954, EC 1.1.1.288). Catalysed by xanthoxin dehydrogenase: 110784079, 110784166.
(4) Abscisic aldehyde <=> Abscisate. Abscisic aldehyde + H2O + Oxygen <=> Abscisate + Hydrogen peroxide (R06957, EC 1.2.3.14). Catalysed by abscisic-aldehyde oxidase: 110803363.

## Leucine biosynthesis, 2-oxoisovalerate => 2-oxoisocaproate (module M00432, complete in this genome)
(1) 3-Methyl-2-oxobutanoic acid + Acetyl-CoA <=> alpha-Isopropylmalate. alpha-Isopropylmalate + CoA <=> Acetyl-CoA + 3-Methyl-2-oxobutanoic acid + H2O (R01213, EC 2.3.3.13). Catalysed by 2-isopropylmalate synthase: 110779562.
(2) alpha-Isopropylmalate <=> (2R,3S)-3-Isopropylmalate. alpha-Isopropylmalate <=> 2-Isopropylmaleate + H2O (R03968, EC 4.2.1.33). Catalysed by 3-isopropylmalate/(R)-2-methylmalate dehydratase large subunit: 110782681, 110794276; 3-isopropylmalate/(R)-2-methylmalate dehydratase small subunit: 110794763, 110795714. Then: (2R,3S)-3-Isopropylmalate <=> 2-Isopropylmaleate + H2O (R04001, EC 4.2.1.33). Catalysed by 3-isopropylmalate/(R)-2-methylmalate dehydratase large subunit: 110782681, 110794276; 3-isopropylmalate/(R)-2-methylmalate dehydratase small subunit: 110794763, 110795714.
(3) (2R,3S)-3-Isopropylmalate => 4-Methyl-2-oxopentanoate. (2R,3S)-3-Isopropylmalate + NAD+ <=> (2S)-2-Isopropyl-3-oxosuccinate + NADH + H+ (R04426, EC 1.1.1.85). Catalysed by 3-isopropylmalate dehydrogenase: 110784257. Then: 4-Methyl-2-oxopentanoate + CO2 <=> (2S)-2-Isopropyl-3-oxosuccinate (R01652). Non-enzymatic.

## Lutein biosynthesis, plants, lycopene => lutein (module M01040, complete in this genome)
(1) Lycopene <=> delta-Carotene (R06963, EC 5.5.1.18). Catalysed by lycopene epsilon-cyclase: 110791410.
(2) delta-Carotene <=> alpha-Carotene (R06962, EC 5.5.1.19). Catalysed by lycopene beta-cyclase: 110797905.
(3) alpha-Carotene <=> Zeinoxanthin. alpha-Carotene + 2 Reduced ferredoxin + H+ + Oxygen <=> Zeinoxanthin + 2 Oxidized ferredoxin + H2O (R07530, EC 1.14.15.24, 1.14.-.-). Catalysed by beta-carotene 3-hydroxylase: 110784117; beta-ring hydroxylase: 110796703.
(4) Zeinoxanthin <=> Lutein. Zeinoxanthin + [Reduced NADPH---hemoprotein reductase] + Oxygen <=> Lutein + [Oxidized NADPH---hemoprotein reductase] + H2O (R07531, EC 1.14.14.158). Catalysed by carotenoid epsilon hydroxylase: 110788578.

## Xanthophyll cycle (module M01046, complete in this genome)
(1) Violaxanthin <=> Antheraxanthin. Violaxanthin + Ascorbate <=> Antheraxanthin + Dehydroascorbate + H2O (R07178, EC 1.23.5.1). Catalysed by violaxanthin de-epoxidase: 110792983.
(2) Antheraxanthin <=> Zeaxanthin. Antheraxanthin + Ascorbate <=> Zeaxanthin + Dehydroascorbate + H2O (R07179, EC 1.23.5.1). Catalysed by violaxanthin de-epoxidase: 110792983.
(3) Zeaxanthin <=> Antheraxanthin. Zeaxanthin + 2 Reduced ferredoxin + 2 H+ + Oxygen <=> Antheraxanthin + 2 Oxidized ferredoxin + H2O (R06946, EC 1.14.15.21). Catalysed by zeaxanthin epoxidase: 110777504.
(4) Antheraxanthin <=> Violaxanthin. Antheraxanthin + 2 Reduced ferredoxin + 2 H+ + Oxygen <=> Violaxanthin + 2 Oxidized ferredoxin + H2O (R06947, EC 1.14.15.21). Catalysed by zeaxanthin epoxidase: 110777504.

## Zeaxanthin biosynthesis, lycopene => beta-carotene => zeaxanthin (module M01045, complete in this genome)
(1) Lycopene <=> gamma-Carotene (R05341, EC 5.5.1.19). Catalysed by lycopene beta-cyclase: 110797905.
(2) gamma-Carotene <=> beta-Carotene (R03824, EC 5.5.1.19). Catalysed by lycopene beta-cyclase: 110797905.
(3) beta-Carotene <=> beta-Cryptoxanthin. beta-Carotene + 2 Reduced ferredoxin + H+ + Oxygen <=> beta-Cryptoxanthin + 2 Oxidized ferredoxin + H2O (R07558, EC 1.14.15.24, 1.14.-.-). Catalysed by beta-carotene 3-hydroxylase: 110784117; beta-ring hydroxylase: 110796703.
(4) beta-Cryptoxanthin <=> Zeaxanthin. beta-Cryptoxanthin + 2 Reduced ferredoxin + H+ + Oxygen <=> Zeaxanthin + 2 Oxidized ferredoxin + H2O (R07559, EC 1.14.15.24, 1.14.-.-). Catalysed by beta-carotene 3-hydroxylase: 110784117; beta-ring hydroxylase: 110796703.

## Ethylene biosynthesis, methionine => ethylene (module M00368, complete in this genome)
(1) L-Methionine <=> S-Adenosyl-L-methionine. Orthophosphate + Diphosphate + S-Adenosyl-L-methionine <=> ATP + L-Methionine + H2O (R00177, EC 2.5.1.6). Catalysed by S-adenosylmethionine synthetase: 110776268, 110797259.
(2) S-Adenosyl-L-methionine <=> 1-Aminocyclopropane-1-carboxylate. S-Adenosyl-L-methionine <=> 1-Aminocyclopropane-1-carboxylate + 5'-Methylthioadenosine (R00179, EC 4.4.1.14). Catalysed by 1-aminocyclopropane-1-carboxylate synthase: 110778359, 110803641; 1-aminocyclopropane-1-carboxylate synthase 1/2/6: 110779500, 110805592.
(3) 1-Aminocyclopropane-1-carboxylate <=> Ethylene. 1-Aminocyclopropane-1-carboxylate + Ascorbate + Oxygen <=> Ethylene + Cyanide ion + Dehydroascorbate + CO2 + 2 H2O (R07214, EC 1.14.17.4). Catalysed by aminocyclopropanecarboxylate oxidase: 110777334, 110779136, 110781996, 110803795.

## C10-C20 isoprenoid biosynthesis, bacteria (module M00364, complete in this genome)
(1) Dimethylallyl diphosphate + Isopentenyl diphosphate <=> Geranyl diphosphate. Dimethylallyl diphosphate + Isopentenyl diphosphate <=> Diphosphate + Geranyl diphosphate (R01658, EC 2.5.1.1). Catalysed by farnesyl diphosphate synthase: 110782060, 110782066, 110800321; geranylgeranyl diphosphate synthase, type II: 110787515, 110789315; geranyl diphosphate synthase: 110785863, 110788444, 110804837.
(2) Geranyl diphosphate + Isopentenyl diphosphate <=> trans,trans-Farnesyl diphosphate. Geranyl diphosphate + Isopentenyl diphosphate <=> Diphosphate + trans,trans-Farnesyl diphosphate (R02003, EC 2.5.1.10). Catalysed by farnesyl diphosphate synthase: 110782060, 110782066, 110800321; geranylgeranyl diphosphate synthase, type II: 110787515, 110789315.
(3) trans,trans-Farnesyl diphosphate + Isopentenyl diphosphate <=> Geranylgeranyl diphosphate. trans,trans-Farnesyl diphosphate + Isopentenyl diphosphate <=> Diphosphate + Geranylgeranyl diphosphate (R02061, EC 2.5.1.29). Catalysed by geranylgeranyl diphosphate synthase, type II: 110787515, 110789315.

## Tyrosine biosynthesis, chorismate => arogenate => tyrosine (module M00040, complete in this genome)
(1) Chorismate <=> Prephenate (R01715, EC 5.4.99.5). Catalysed by chorismate mutase: 110788537, 110803336.
(2) Prephenate <=> L-Arogenate. Oxaloacetate + L-Arogenate <=> L-Aspartate + Prephenate (R01731, EC 2.6.1.78). Catalysed by bifunctional aspartate aminotransferase and glutamate/aspartate-prephenate aminotransferase: 110797171.
(3) L-Arogenate <=> L-Tyrosine. L-Arogenate + NADP+ <=> L-Tyrosine + CO2 + NADPH + H+ (R00733, EC 1.3.1.78). Catalysed by arogenate dehydrogenase (NADP+), plant: 110789416, 110789423.

## Flavonoid biosynthesis, naringenin => pelargonidin (module M00138, complete in this genome)
(1) Naringenin <=> Dihydrokaempferol. Naringenin + 2-Oxoglutarate + Oxygen <=> Dihydrokaempferol + Succinate + CO2 (R02444, EC 1.14.11.9). Catalysed by naringenin 3-dioxygenase: 110799526, 110799527, 110800737.
(2) Dihydrokaempferol <=> cis-3,4-Leucopelargonidin. cis-3,4-Leucopelargonidin + NADP+ <=> Dihydrokaempferol + NADPH + H+ (R03123, EC 1.1.1.219). Catalysed by bifunctional dihydroflavonol 4-reductase/flavanone 4-reductase: 110794664.
(3) cis-3,4-Leucopelargonidin <=> Pelargonidin. cis-3,4-Leucopelargonidin + 2-Oxoglutarate + Oxygen <=> Pelargonidin + Succinate + CO2 + 2 H2O (R04276, EC 1.14.20.4). Catalysed by anthocyanidin synthase: 110784326.

## Cysteine biosynthesis, serine => cysteine (module M00021, complete in this genome)
(1) L-Serine <=> O-Acetyl-L-serine. L-Serine + Acetyl-CoA <=> O-Acetyl-L-serine + CoA (R00586, EC 2.3.1.30). Catalysed by serine O-acetyltransferase: 110780023, 110782689.
(2) O-Acetyl-L-serine + Hydrogen sulfide <=> L-Cysteine. O-Acetyl-L-serine + Hydrogen sulfide <=> L-Cysteine + Acetate (R00897, EC 2.5.1.47). Catalysed by cysteine synthase: 110782735, 110785398, 110788511, 110788527; L-3-cyanoalanine synthase/ cysteine synthase: 110789773.

## Plastoquinone biosynthesis, homogentisate + solanesyl-PP => plastoquinol (module M00933, complete in this genome)
(1) Homogentisate + all-trans-Nonaprenyl diphosphate <=> 2-Methyl-6-solanyl-1,4-benzoquinol. Homogentisate + all-trans-Nonaprenyl diphosphate <=> 2-Methyl-6-solanyl-1,4-benzoquinol + Diphosphate + CO2 (R08782, EC 2.5.1.117). Catalysed by homogentisate solanesyltransferase: 110799402.
(2) 2-Methyl-6-solanyl-1,4-benzoquinol <=> Plastoquinol-9. S-Adenosyl-L-methionine + 2-Methyl-6-solanyl-1,4-benzoquinol <=> S-Adenosyl-L-homocysteine + Plastoquinol-9 (R10709, EC 2.1.1.295). Catalysed by MPBQ/MSBQ methyltransferase: 110783632.

## Siroheme biosynthesis, glutamyl-tRNA => siroheme (module M00846, partly present)
(1) L-Glutamyl-tRNA(Glu) <=> (S)-4-Amino-5-oxopentanoate. Reaction R04109 (110802086), as in step 2 of module M00121.
(2) (S)-4-Amino-5-oxopentanoate <=> 5-Aminolevulinate. Reaction R02272 (110786039), as in step 3 of module M00121.
(3) 5-Aminolevulinate <=> Porphobilinogen. Reaction R00036 (110796930), as in step 4 of module M00121.
(4) Porphobilinogen <=> Hydroxymethylbilane. Reaction R00084 (110777781), as in step 5 of module M00121.
(5) Hydroxymethylbilane <=> Uroporphyrinogen III. Reaction R03165 (110795538), as in step 6 of module M00121.
(6) Uroporphyrinogen III <=> Precorrin 2. 2 S-Adenosyl-L-methionine + Uroporphyrinogen III <=> 2 S-Adenosyl-L-homocysteine + Precorrin 2 (R03194, EC 2.1.1.107). Catalysed by uroporphyrin-III C-methyltransferase: 110792952.
(7) Precorrin 2 <=> Sirohydrochlorin. Reaction R03947.
(8) Sirohydrochlorin <=> Siroheme. Siroheme + 2 H+ <=> Fe2+ + Sirohydrochlorin (R02864, EC 4.99.1.4). Catalysed by sirohydrochlorin ferrochelatase: 110789889, 110791701.

## Ornithine-ammonia cycle (module M00978, partly present)
(1) Ammonia <=> L-Glutamine. ATP + L-Glutamate + Ammonia <=> ADP + Orthophosphate + L-Glutamine (R00253, EC 6.3.1.2). Catalysed by glutamine synthetase: 110786145, 110788810, 110794296.
(2) L-Glutamine <=> Carbamoyl phosphate. 2 ATP + L-Glutamine + HCO3- + H2O <=> 2 ADP + Orthophosphate + L-Glutamate + Carbamoyl phosphate (R00575, EC 6.3.5.5). Catalysed by carbamoyl-phosphate synthase large subunit: 110776358; carbamoyl-phosphate synthase small subunit: 110775830.
(3) Carbamoyl phosphate <=> L-Citrulline. Carbamoyl phosphate + L-Ornithine <=> Orthophosphate + L-Citrulline (R01398, EC 2.1.3.3). Catalysed by ornithine carbamoyltransferase: 110789105.
(4) L-Citrulline <=> N-(L-Arginino)succinate. ATP + L-Citrulline + L-Aspartate <=> AMP + Diphosphate + N-(L-Arginino)succinate (R01954, EC 6.3.4.5). Catalysed by argininosuccinate synthase: 110780527, 110787445.
(5) N-(L-Arginino)succinate <=> L-Arginine. N-(L-Arginino)succinate <=> Fumarate + L-Arginine (R01086, EC 4.3.2.1). Catalysed by argininosuccinate lyase: 110796517.
(6) L-Arginine <=> CO2 + Ammonia. Reaction R13308.

## Pantothenate biosynthesis, valine/L-aspartate => pantothenate (module M00119, partly present)
(1) L-Valine <=> 3-Methyl-2-oxobutanoic acid. Reaction R01214 (110776294, 110797813, 110799474, 110799475, 110805614), as in step 5 of module M00019.
(2) 3-Methyl-2-oxobutanoic acid <=> 2-Dehydropantoate. 5,10-Methylenetetrahydrofolate + 3-Methyl-2-oxobutanoic acid + H2O <=> Tetrahydrofolate + 2-Dehydropantoate (R01226, EC 2.1.2.11). Catalysed by 3-methyl-2-oxobutanoate hydroxymethyltransferase: 110790076.
(3) 2-Dehydropantoate <=> (R)-Pantoate. Reaction R02472.
(4) New starting compound: L-Aspartate <=> beta-Alanine. L-Aspartate <=> beta-Alanine + CO2 (R00489, EC 4.1.1.15). Catalysed by glutamate decarboxylase: 110783498, 110783500, 110796539, 110799192.
(5) (R)-Pantoate + beta-Alanine <=> Pantothenate. ATP + (R)-Pantoate + beta-Alanine <=> AMP + Diphosphate + Pantothenate (R02473, EC 6.3.2.1). Catalysed by pantoate--beta-alanine ligase: 110788786.

## Trehalose biosynthesis, D-glucose-1P => trehalose (module M00565, partly present)
(1) D-Glucose 1-phosphate <=> ADP-glucose. ATP + D-Glucose 1-phosphate <=> Diphosphate + ADP-glucose (R00948, EC 2.7.7.27). Catalysed by glucose-1-phosphate adenylyltransferase: 110775533, 110792277, 110794950, 110800746, 110803086.
